Pathway: Sulfur relay system - Neisseria meningitidis MC58 (serogroup B)
KEGG pathway nme04122
Organism: Neisseria meningitidis MC58 (serogroup B) (Prokaryotes > Bacteria > Betaproteobacteria > Neisseria)
Genes are placed on KEGG's reference pathway by orthology. The organism may not use every step.
Class: Genetic Information Processing > Folding, sorting and degradation

Interactions and regulation (reference wiring, genes placed by orthology):
  nifS activates NMB0681 [tusA].

Genes:
  nifS (NMB1379): nifS protein [K04487; EC 2.8.1.7]
  NMB0681: conserved hypothetical protein [K04085; EC 2.8.1.-]
  trmU (NMB1556): tRNA (5-methylaminomethyl-2-thiouridylate)-methyltransferase [K00566; EC 2.8.1.13]
  thiS (NMB2070): thiamine biosynthesis protein ThiS [K03154]
